Membrane Lipid Metabolism in Coxiella burnetii RSA 493
Subsystem of Coxiella_burnetii_RSA_493_SEED_model (dengxiao01/model_contorl), a genome-scale metabolic model of Coxiella burnetii RSA 493. It holds 18 reactions and 3 genes.
The model file names no subsystems; reactions are grouped by the subsystem or pathway that their identifiers have in BiGG, VMH, KEGG or MetaCyc, so a group may be only a fragment of its pathway.

1. mnxr105373c3, EC 4.2.1.17, 4.2.1.74
   (2E)-tetradecenoyl-CoA + H2O <=> (3S)-hydroxytetradecanoyl-CoA  (cytoplasm)
   Genes: peg.550

2. mnxr188207c3, EC 1.1.1.211, 1.1.1.35
   NADH + 3-oxotetradecanoyl-CoA + H(+) <=> (3S)-hydroxytetradecanoyl-CoA + NAD(+)  (cytoplasm)
   Genes: peg.550

3. mnxr145162c3, EC 1.1.1.211, 1.1.1.35
   3-oxooctanoyl-CoA + NADH + H(+) <=> (3S)-hydroxyoctanoyl-CoA + NAD(+)  (cytoplasm)
   Genes: peg.550

4. mnxr153432c3, EC 4.2.1.17, 4.2.1.74
   (3S)-hydroxyoctanoyl-CoA <=> (2E)-octenoyl-CoA + H2O  (cytoplasm)
   Genes: peg.550

5. mnxr188200c3, EC 1.1.1.211, 1.1.1.35
   NADH + 3-oxohexanoyl-CoA + H(+) <=> (3S)-hydroxyhexanoyl-CoA + NAD(+)  (cytoplasm)
   Genes: peg.550

6. mnxr153431c3, EC 4.2.1.-, 4.2.1.150, 4.2.1.17, 4.2.1.74
   (2E)-hexenoyl-CoA + H2O <=> (3S)-hydroxyhexanoyl-CoA  (cytoplasm)
   Genes: peg.550

7. mnxr188203c3, EC 1.1.1.211, 1.1.1.35
   NADH + 3-oxodecanoyl-CoA + H(+) <=> (3S)-hydroxydecanoyl-CoA + NAD(+)  (cytoplasm)
   Genes: peg.550

8. mnxr153436c3, EC 4.2.1.17, 4.2.1.74
   (2E)-decenoyl-CoA + H2O <=> (3S)-hydroxydecanoyl-CoA  (cytoplasm)
   Genes: peg.550

9. mnxr188205c3, EC 1.1.1.211, 1.1.1.35
   NADH + 3-oxododecanoyl-CoA + H(+) <=> (3S)-3-hydroxydodecanoyl-CoA + NAD(+)  (cytoplasm)
   Genes: peg.550

10. mnxr153439c3, EC 4.2.1.17, 4.2.1.74
   (2E)-dodecenoyl-CoA + H2O <=> (3S)-3-hydroxydodecanoyl-CoA  (cytoplasm)
   Genes: peg.550

11. mnxr189650c3, EC 1.1.1.178, 1.1.1.211, 1.1.1.35
   NADH + acetoacetyl-CoA + H(+) <=> (3S)-3-hydroxybutanoyl-CoA + NAD(+)  (cytoplasm)
   Genes: peg.550

12. mnxr192124c3, EC 4.2.1.-, 4.2.1.116, 4.2.1.150, 4.2.1.17, 4.2.1.55
   (2E)-butenoyl-CoA + H2O <=> (3S)-3-hydroxybutanoyl-CoA  (cytoplasm)
   Genes: peg.550

13. mnxr192518c3, EC 1.1.1.211, 1.1.1.35
   NADH + 3-oxohexadecanoyl-CoA + H(+) <=> (3S)-hydroxyhexadecanoyl-CoA + NAD(+)  (cytoplasm)
   Genes: peg.550

14. mnxr192055c3, EC 4.2.1.17, 4.2.1.74
   (2E)-hexadecenoyl-CoA + H2O <=> (3S)-hydroxyhexadecanoyl-CoA  (cytoplasm)
   Genes: peg.550

15. mnxr152737c3, EC 2.3.1.16, 2.3.1.9
   acetyl-CoA + butanoyl-CoA <=> 3-oxohexanoyl-CoA + CoA  (cytoplasm)
   Genes: peg.548 or peg.926

16. mnxr190103c3, EC 2.3.1.16, 2.3.1.9
   decanoyl-CoA + acetyl-CoA <=> 3-oxododecanoyl-CoA + CoA  (cytoplasm)
   Genes: peg.548 or peg.926

17. mnxr190501c3, EC 2.3.1.16, 2.3.1.9
   octanoyl-CoA + acetyl-CoA <=> 3-oxodecanoyl-CoA + CoA  (cytoplasm)
   Genes: peg.548 or peg.926

18. mnxr190505c3, EC 2.3.1.155, 2.3.1.16, 2.3.1.9
   acetyl-CoA + tetradecanoyl-CoA <=> 3-oxohexadecanoyl-CoA + CoA  (cytoplasm)
   Genes: peg.548 or peg.926

Genes: peg.550, peg.548, peg.926